AGORA2 Escherichia coli KTE127: N-glycan degradation
Organism: Escherichia coli KTE127
8 reactions and 8 genes.

- CMP-N-acetyl-beta-neuraminate(2-) + alpha-N-acetylneuraminosyl-(2->3)-beta-D-galactosyl-(1->4)-beta-D-glucosylceramide(1-) <=> CMP + GD3 + H+ in the cytosol. CMP-N-acetylneuraminate:alpha-N-acetylneuraminyl-2,3-beta-D-galactoside alpha-2,8-N-acetylneuraminyltransferase, encoded by A1YE_RS18300.
- alpha-N-Acetylneuraminyl-2,3-beta-D-galactosyl-R + CMP-N-acetyl-beta-neuraminate(2-) <=> alpha-N-Acetylneuraminyl-2,8-alpha-N-acetylneuraminyl-2,3-beta-D- galactosyl-R + CMP + H+ in the cytosol. CMP-N-acetylneuraminate:alpha-N-acetylneuraminyl-2,3-beta-D-galactoside alpha-2,8-N-acetylneuraminyltransferase, encoded by A1YE_RS18300.
- N-acetylneuraminate + GT1b <=> GQ1 + H2O in the cytosol. Acylneuraminyl hydrolase, encoded by WP_000871518.1.
- N-acetylneuraminate + D-galactosyl-N-acylsphingosine + H+ <=> N-Acetylneuraminyl-Galactosylceramide + H2O in the cytosol. Acylneuraminyl hydrolase, encoded by WP_000871518.1.
- D-galactopyranose 1-phosphate + H2O <=> L-Galactose + phosphate in the cytosol. beta-L-galactose-1-phosphate phosphohydrolase, encoded by WP_001309561.1.
- Dolichyl phosphate D-mannose, human liver homolog + 10 H2O <=> dolichyl phosphate(2-) + 10 H+ + 10 D-Mannose in the cytosol. Dolichyl-beta-D-mannosyl-phosphate dolichylphosphohydrolase, encoded by WP_001306594.1.
- ganglioside GM1 + H2O <=> N-Acetyl-D-galactosaminyl-1,4-beta-N-acetylneuraminyl-2,3-alpha-D- galactosyl-1,4-beta-D-glucosylceramide + D-Galactose in the cytosol. D-Galactosyl-N-acetyl-D-galactosaminyl-(N-acetylneuraminyl)-D- galactosyl-D-glucosylceramide galactohydrolase, encoded by A1YE_RS18650 or WP_000177868.1.
- D-Galactosyl-1,4-beta-D-glucosyl-R + UDP-D-galactose(2-) <=> D-Galactosyl-1,3-beta-D-galactosyl-1,4-beta-D-glucosyl-R + H+ + UDP in the cytosol. UDP-alpha-D-galactose:D-galactosyl-(1->4)-beta-D-glucosyl-R 3-beta-galactosyltransferase, encoded by A1YE_RS19645 or WP_000139685.1.